m9-EX_glc_e:7.44-controlContext_Model (extrevaro/e-merlin): Alternate Carbon, Levulinate Metabolism
Organism: Pseudomonas putida KT2440
7 reactions and 3 genes.
The model file names no subsystems; reactions are grouped by the subsystem or pathway that their identifiers have in BiGG, VMH, KEGG or MetaCyc, so a group may be only a fragment of its pathway.

1. 4 Hydroxypentanoate CoA ligase (4HPTNCOAL)
   ATP C10H12N5O13P3 + CoA + 4 Hydroxypentanoate → AMP C10H12N5O7P + Diphosphate + 4 Hydroxypentanoyl CoA  (cytosol)
   Genes: PP_2795

2. 4 (Phosphooxy pentanoyl CoA mutase (4POPCOAM)
   4 Phosphooxypentanoyl CoA → Phosphate + 3 Pentenoyl CoA  (cytosol)
   Genes: PP_2793

3. 4 (Phosphooxy pentanoyl CoA mutase (4POPCOAM2)
   3 Pentenoyl CoA ⇌ 2 Pentenoyl CoA  (cytosol)
   Genes: PP_2793

4. 4 (Phosphooxy pentanoyl CoA mutase (4POPCOAM3)
   H2O + 2 Pentenoyl CoA → 3-Hydroxypentoyl-CoA  (cytosol)
   Genes: PP_2793

5. Levulinate CoA ligase (LEVUACOAL)
   ATP C10H12N5O13P3 + CoA + 4 Oxopentanoate → AMP C10H12N5O7P + Diphosphate + 4 Oxopentanoyl CoA  (cytosol)
   Genes: PP_2795

6. 4 Oxopentanoyl CoA 4 dehydrogenase (NAD) (4OXPTCOADHx)
   H+ + NADH + 4 Oxopentanoyl CoA → NAD+ + 4 Hydroxypentanoyl CoA  (cytosol)
   Genes: PP_2794

7. 4 Oxopentanoyl CoA 4 dehydrogenase (NADP) (4OXPTCOADHy)
   H+ + NADPH + 4 Oxopentanoyl CoA → NADP+ + 4 Hydroxypentanoyl CoA  (cytosol)
   Genes: PP_2794